EMBL GEMs Anaerostipes caccae DSM 14662: Methionine Metabolism
Organism: Anaerostipes caccae DSM 14662
11 reactions and 11 genes.
The model file names no subsystems; reactions are grouped by the subsystem or pathway that their identifiers have in BiGG, VMH, KEGG or MetaCyc, so a group may be only a fragment of its pathway.

- Acetyl-CoA + L-Homoserine ⇌ CoA + O Acetyl L homoserine in the cytosol. Homoserine O trans acetylase (EC 2.3.1.31), encoded by LCQ53_RS11675 [WP_006566084_1] or LCQ53_RS09330 [WP_006567474_1].
- Hydrogen sulfide + O Acetyl L homoserine → Acetate + H+ + L-Homocysteine in the cytosol. O acetylhomoserine  thiol  lyase (EC 2.5.1.49), encoded by WP_006565801.1 or LCQ53_RS09330 [WP_006567474_1].
- 5-Methyltetrahydrofolate + L-Homocysteine → H+ + L-Methionine + 5,6,7,8-Tetrahydrofolate in the cytosol. Methionine synthase (EC 2.1.1.13), encoded by WP_006567470.1 or WP_006567471.1.
- ATP + H2O + L-Methionine → S-Adenosyl-L-methionine + Phosphate + Diphosphate in the cytosol. Methionine adenosyltransferase (EC 2.5.1.6), encoded by WP_006566254.1 or WP_006568391.1.
- S-Adenosyl-L-methionine + Cytosine ⇌ S-Adenosyl-L-homocysteine + H+ + 5-Methylcytosine in the cytosol. Cytosine 5 methyltransferase (EC 2.1.1.37), encoded by WP_006567810.1.
- S-Adenosyl-L-homocysteine + H2O → Adenine + S-Ribosyl-L-homocysteine in the cytosol. S-adenosylhomocysteine nucleosidase (EC 3.2.2.9), encoded by LCQ53_RS16145 [WP_006566806_1] or WP_006568156.1.
- S-Ribosyl-L-homocysteine → 4,5-dihydroxy-2,3-pentanedione + L-Homocysteine in the cytosol. S-ribosylhomocysteine cleavage enzyme (EC 4.4.1.21), encoded by LCQ53_RS13280 [WP_009288710_1].
- 4,5-dihydroxy-2,3-pentanedione → (2R,4S)-2-methyl-2,4-dihydroxydihydrofuran-3-one in the cytosol. 4,5-dihydroxy-2,3-pentanedione cyclization (spontaneous), spontaneous (no gene).
- H2O + (2R,4S)-2-methyl-2,4-dihydroxydihydrofuran-3-one → (2R,4S)-2-methyl-2,3,3,4-tetrahydroxytetrahydrofuran in the cytosol. (2R,4S)-2-methyl-2,3,3,4-tetrahydroxytetrahydrofuran synthesis (spontaneous), spontaneous (no gene).
- L-Homoserine + Succinyl-CoA → CoA + O-Succinyl-L-homoserine in the cytosol. Homoserine O-succinyltransferase (EC 2.3.1.46), encoded by LCQ53_RS11675 [WP_006566084_1].
- Hydrogen sulfide + O-Succinyl-L-homoserine → H+ + L-Homocysteine + Succinate in the cytosol. O-succinylhomoserine lyase (H2S) (EC 2.5.1.48), encoded by LCQ53_RS09330 [WP_006567474_1].

Genes: LCQ53_RS16145, WP_006568156.1, WP_006565801.1, LCQ53_RS09330, WP_006567810.1, LCQ53_RS11675, WP_006566254.1, WP_006568391.1, WP_006567470.1, WP_006567471.1, LCQ53_RS13280